maranas_iVS941_2.sbml3 (dengxiao01/model_contorl): Transport, Outer Membrane Porin
Organism: Methanosarcina acetivorans C2A
14 reactions.
The model file names no subsystems; reactions are grouped by the subsystem or pathway that their identifiers have in BiGG, VMH, KEGG or MetaCyc, so a group may be only a fragment of its pathway.

reaction | equation | compartment | EC | gene rule | PMID
mnxr101507c2c3 | Mg(2+) [extracellular region] <-> Mg(2+) [cytoplasm] | several | - | - | -
mnxr101958c2c3 | Ni(2+) [extracellular region] <-> Ni(2+) [cytoplasm] | several | - | - | -
mnxr96797c2c3 | chloride [extracellular region] <-> chloride [cytoplasm] | several | - | - | -
mnxr96821c2c3 | Co(2+) [extracellular region] <-> Co(2+) [cytoplasm] | several | - | - | -
Boundary reactions, extracellular region, leaves the system: glycine betaine; Mg(2+); molybdate; Ni(2+); acetate; Cd(2+); citrate; chloride; Co(2+); Cu(2+).